One subsystem of AGORA2 Blautia nov ERR2230099, a genome-scale metabolic model of Blautia nov ERR2230099, version 2.01: 6 reactions and 8 genes.

1. L,L-diaminopimelate aminotransferase, EC 2.6.1.83
   LL-2,6-Diaminoheptanedioate + 2-Oxoglutarate <=> L-glutamate + H2O + H+ + 2,3,4,5-Tetrahydrodipicolinate  (cytosol)
   Genes: ERR2230099.contigs.RAST.CDS.3661

2. succinyldiaminopimelate transaminase, EC 2.6.1.17
   2-Oxoglutarate + N-Succinyl-LL-2,6-diaminoheptanedioate <=> L-glutamate + N-Succinyl-2-L-amino-6-oxoheptanedioate  (cytosol)
   Genes: ERR2230099.contigs.RAST.CDS.1014

3. diaminopimelate epimerase, EC 5.1.1.7
   LL-2,6-Diaminoheptanedioate <=> meso-2,6-Diaminoheptanedioate  (cytosol)
   Genes: ERR2230099.contigs.RAST.CDS.3006 or ERR2230099.contigs.RAST.CDS.1755

4. diaminopimelate decarboxylase, EC 4.1.1.20
   meso-2,6-Diaminoheptanedioate + H+ => CO2 + L-lysine  (cytosol)
   Genes: ERR2230099.contigs.RAST.CDS.2128 or ERR2230099.contigs.RAST.CDS.1591

5. lysine decarboxylase, EC 4.1.1.18
   H+ + L-lysine => 1,5-Diaminopentane + CO2  (cytosol)
   Genes: ERR2230099.contigs.RAST.CDS.1128 or ERR2230099.contigs.RAST.CDS.2902

6. L-2-Amino-6-oxopimelate conversion to 2,3,4,5-Tetrahydrodipicolinate (spontaneous)
   L-2-Amino-6-oxopimelate => H2O + H+ + 2,3,4,5-Tetrahydrodipicolinate  (cytosol)

Subsystem: Lysine metabolism